Path2Models BMID000000142226: Glucosinolate biosynthesis
Organism: Azoarcus sp. KH32C
3 reactions and 3 genes.
The model assigns no subsystems; reactions are grouped by the KEGG pathway of their KEGG reaction, so a group may be only a fragment of its pathway. Arrows are two-way because the pipeline did not curate directions.

reaction | equation | compartment | EC | gene rule | PMID
L-Valine:2-oxoglutarate aminotransferase | 3-methyl-2-oxobutanoate + L-glutamate ⇌ L-valine zwitterion + 2-oxoglutarate | intracellular | 2.6.1.42, 2.6.1.6 | AZKH_1030 or AZKH_2957 or AZKH_3648 | -
L-Isoleucine:2-oxoglutarate aminotransferase | 2-oxoglutarate + L-isoleucine zwitterion ⇌ (S)-3-methyl-2-oxovalerate + L-glutamate | intracellular | 2.6.1.42, 2.6.1.67 | AZKH_1030 or AZKH_3648 | -
L-Leucine:2-oxoglutarate aminotransferase | 4-methyl-2-oxopentanoate + L-glutamate ⇌ L-leucine zwitterion + 2-oxoglutarate | intracellular | 2.6.1.42, 2.6.1.6, 2.6.1.67 | AZKH_1030 or AZKH_3648 | -

Genes: AZKH_1030, AZKH_2957, AZKH_3648